GCA_025147485.1 (dienerlab/2026_strain_course): UMP biosynthesis II
Organism: an organism or community that the file does not name
11 reactions and 7 genes.

reaction | equation | compartment | EC | gene rule | PMID
rxn00414_c0: hydrogen-carbonate:L-glutamine amido-ligase (ADP-forming, carbamate-phosphorylating) | H2O + 2 ATP + L-Glutamine + H2CO3 → 2 H+ + 2 ADP + Phosphate + L-Glutamate + Carbamoylphosphate | cytosol | 6.3.5.5 | (CP102263_1_3088 or CP102263_1_345) and CP102263_1_3089 | -
rxn01018_c0: Carbamoyl-phosphate:L-aspartate carbamoyltransferase | Carbamoylphosphate + L-Aspartate ⇌ H+ + Phosphate + N-Carbamoyl-L-aspartate | cytosol | 2.1.3.2 | CP102263_1_2818 | -
rxn01465_c0: (S)-Dihydroorotate amidohydrolase | H2O + S-Dihydroorotate ⇌ H+ + N-Carbamoyl-L-aspartate | cytosol | 3.5.2.3 | - | -
rxn07456_c0: rxn07456 | 2 ATP + H2CO3 + NH3 → 2 H+ + 2 ADP + Phosphate + Carbamoylphosphate | cytosol | 6.3.5.5 | (CP102263_1_3088 or CP102263_1_345) and CP102263_1_3089 | -
rxn08335_c0: (S)-dihydroorotate:quinone oxidoreductase | S-Dihydroorotate + Ubiquinone-8 → Orotate + Ubiquinol-8 | cytosol | 1.3.98.1 | - | -
rxn01362_c0: Orotidine-5'-phosphate:diphosphate phospho-alpha-D-ribosyl-transferase | PRPP + Orotate → H+ + PPi + Orotidylic acid | cytosol | 2.4.2.10 | CP102263_1_465 | -
rxn00710_c0: orotidine-5'-phosphate carboxy-lyase (UMP-forming) | H+ + Orotidylic acid → CO2 + UMP | cytosol | 4.1.1.23 | CP102263_1_1681 | -
rxn08336_c0: dihydroorotic acid (menaquinone-8) | S-Dihydroorotate + Menaquinone 8 → Orotate + Menaquinol 8 | cytosol | 1.3.98.1 | CP102263_1_3018 | -
rxn11759_c0: 5-fluorouridine monophosphate:diphosphate phospho-alpha-D-ribosyl-transferase | PRPP + 5-FU → PPi + 5-Fluorouridine monophosphate | cytosol | 2.4.2.10 | CP102263_1_465 | -
rxn13251_c0: Fumarate dependent DHORD | Fumarate + S-Dihydroorotate → Succinate + Orotate | cytosol | 1.3.98.1 | CP102263_1_3018 | -
rxn27812_c0: Dihydroorotate dehydrogenase | O2 + S-Dihydroorotate → H2O2 + Orotate | cytosol | 1.3.98.1 | CP102263_1_3018 | -